Streptomycin biosynthesis in [Clostridium] sp. CAG:58 (metagenomic species pangenome msp_0129)
Subsystem of Gut microbiome atlas model msp_0129, a genome-scale metabolic model of [Clostridium] sp. CAG:58 (metagenomic species pangenome msp_0129). It holds 7 reactions.
The model file names no subsystems; reactions are grouped by the subsystem or pathway that their identifiers have in BiGG, VMH, KEGG or MetaCyc, so a group may be only a fragment of its pathway.

1. ATP:D-glucose 6-phosphotransferase, EC 2.7.1.1, 2.7.1.2
   ATP + D-Glucose => ADP + D-glucose-6-phosphate  (cytosol)

2. myo-Inositol:NAD+ 2-oxidoreductase, EC 1.1.1.18
   NADH + H+ + 2-Inosose => NAD + L-Inositol  (cytosol)

3. 1D-myo-Inositol 3-phosphate phosphahydrolase, EC 3.1.3.25
   H2O + Inositol 3-phosphate => Phosphate + H+ + L-Inositol  (cytosol)

4. dTTP:alpha-D-glucose-1-phosphate thymidylyltransferase, EC 2.7.7.24, 2.7.7.33
   Glucose-1-phosphate + TTP <=> PPi + dTDPglucose  (cytosol)

5. dTDPglucose 4,6-hydro-lyase, EC 4.2.1.46
   dTDPglucose => H2O + dTDP-4-oxo-6-deoxy-D-glucose  (cytosol)

6. dTDP-4-dehydro-6-deoxy-D-glucose 3,5-epimerase, EC 5.1.3.13
   dTDP-4-oxo-6-deoxy-D-glucose <=> dTDP-4-oxo-L-rhamnose  (cytosol)

7. dTDP-6-deoxy-L-mannose:NADP+ 4-oxidoreductase, EC 1.1.1.133
   NADPH + H+ + dTDP-4-oxo-L-rhamnose => NADP + dTDP-rhamnose  (cytosol)